# Metabolic pathways - Roseibium aggregatum (part 2 of 9)
KEGG pathway ragg01100
Organism: Roseibium aggregatum (Prokaryotes > Bacteria > Alphaproteobacteria > Roseibium)
Derived from the reference map by orthology, which does not show that the pathway is active here.

Gluconeogenesis, oxaloacetate => fructose-6P (module M00003, complete in this genome):
(8) D-Fructose 1,6-bisphosphate <=> D-Fructose 6-phosphate. D-Fructose 1,6-bisphosphate + H2O <=> D-Fructose 6-phosphate + Orthophosphate (R00762, EC 3.1.3.11). Catalysed by fructose-1,6-bisphosphatase I: QUB73_28940; fructose-1,6-bisphosphatase II / sedoheptulose-1,7-bisphosphatase: glpX (QUB73_16795).

PreQ1 biosynthesis, GTP => 7-Aminomethyl-7-deazaguanine (module M00988, complete in this genome):
(1) GTP <=> Formamidopyrimidine nucleoside triphosphate. Reaction R00428 (folE), as in step 1 of module M00126.
(2) Formamidopyrimidine nucleoside triphosphate <=> 2,5-Diaminopyrimidine nucleoside triphosphate. Reaction R05046 (folE), as in step 2 of module M00126.
(3) 2,5-Diaminopyrimidine nucleoside triphosphate <=> 2,5-Diamino-6-(5'-triphosphoryl-3',4'-trihydroxy-2'-oxopentyl)-amino-4-oxopyrimidine. Reaction R05048 (folE), as in step 3 of module M00126.
(4) 2,5-Diamino-6-(5'-triphosphoryl-3',4'-trihydroxy-2'-oxopentyl)-amino-4-oxopyrimidine <=> 7,8-Dihydroneopterin 3'-triphosphate. Reaction R04639 (folE), as in step 4 of module M00126.
(5) 7,8-Dihydroneopterin 3'-triphosphate <=> 6-Carboxy-5,6,7,8-tetrahydropterin. 7,8-Dihydroneopterin 3'-triphosphate + H2O <=> 6-Carboxy-5,6,7,8-tetrahydropterin + Acetaldehyde + Triphosphate (R09959, EC 4.1.2.50). Catalysed by 6-pyruvoyltetrahydropterin/6-carboxytetrahydropterin synthase: queD (QUB73_03340).
(6) 6-Carboxy-5,6,7,8-tetrahydropterin <=> 7-Carboxy-7-carbaguanine. 6-Carboxy-5,6,7,8-tetrahydropterin <=> 7-Carboxy-7-carbaguanine + Ammonia (R10002, EC 4.3.99.3). Catalysed by 7-carboxy-7-deazaguanine synthase: queE (QUB73_03335).
(7) 7-Carboxy-7-carbaguanine <=> 7-Cyano-7-carbaguanine. 2 ATP + Ammonia + 7-Carboxy-7-carbaguanine <=> 2 AMP + 2 Diphosphate + 7-Cyano-7-carbaguanine (R09978, EC 6.3.4.20). Catalysed by 7-cyano-7-deazaguanine synthase: queC (QUB73_03345).
(8) 7-Cyano-7-carbaguanine <=> 7-Aminomethyl-7-carbaguanine. 7-Aminomethyl-7-carbaguanine + 2 NADP+ <=> 7-Cyano-7-carbaguanine + 2 NADPH + 2 H+ (R07605, EC 1.7.1.13). Catalysed by 7-cyano-7-deazaguanine reductase: queF (QUB73_03330).

Shikimate pathway, phosphoenolpyruvate + erythrose-4P => chorismate (module M00022, complete in this genome):
(1) Phosphoenolpyruvate + D-Erythrose 4-phosphate <=> 2-Dehydro-3-deoxy-D-arabino-heptonate 7-phosphate. Phosphoenolpyruvate + D-Erythrose 4-phosphate + H2O <=> 2-Dehydro-3-deoxy-D-arabino-heptonate 7-phosphate + Orthophosphate (R01826, EC 2.5.1.54). Catalysed by 3-deoxy-7-phosphoheptulonate synthase: QUB73_18315.
(2) 2-Dehydro-3-deoxy-D-arabino-heptonate 7-phosphate <=> 3-Dehydroquinate. 2-Dehydro-3-deoxy-D-arabino-heptonate 7-phosphate <=> 3-Dehydroquinate + Orthophosphate (R03083, EC 4.2.3.4). Catalysed by 3-dehydroquinate synthase: aroB (QUB73_03535).
(3) 3-Dehydroquinate <=> 3-Dehydroshikimate. 3-Dehydroquinate <=> 3-Dehydroshikimate + H2O (R03084, EC 4.2.1.10). Catalysed by 3-dehydroquinate dehydratase II: aroQ (QUB73_21895).
(4) 3-Dehydroshikimate <=> Shikimate. Shikimate + NADP+ <=> 3-Dehydroshikimate + NADPH + H+ (R02413, EC 1.1.1.25). Catalysed by shikimate dehydrogenase: QUB73_01760.
(5) Shikimate <=> Shikimate 3-phosphate. ATP + Shikimate <=> ADP + Shikimate 3-phosphate (R02412, EC 2.7.1.71). Catalysed by shikimate kinase: QUB73_03530.
(6) Shikimate 3-phosphate <=> 5-O-(1-Carboxyvinyl)-3-phosphoshikimate. Phosphoenolpyruvate + Shikimate 3-phosphate <=> Orthophosphate + 5-O-(1-Carboxyvinyl)-3-phosphoshikimate (R03460, EC 2.5.1.19). Catalysed by 3-phosphoshikimate 1-carboxyvinyltransferase: aroA (QUB73_25650).
(7) 5-O-(1-Carboxyvinyl)-3-phosphoshikimate <=> Chorismate. 5-O-(1-Carboxyvinyl)-3-phosphoshikimate <=> Chorismate + Orthophosphate (R01714, EC 4.2.3.5). Catalysed by chorismate synthase: aroC (QUB73_22600).

UDP-MurNAc biosynthesis, Fru-6P => UDP-MurNAc (module M00995, complete in this genome):
(1) D-Fructose 6-phosphate <=> D-Glucosamine 6-phosphate. L-Glutamine + D-Fructose 6-phosphate <=> L-Glutamate + D-Glucosamine 6-phosphate (R00768, EC 2.6.1.16). Catalysed by glutamine---fructose-6-phosphate transaminase (isomerizing): glmS (QUB73_15065), QUB73_16170.
(2) D-Glucosamine 6-phosphate <=> alpha-D-Glucosamine 1-phosphate. alpha-D-Glucosamine 1-phosphate <=> D-Glucosamine 6-phosphate (R02060, EC 5.4.2.10). Catalysed by phosphoglucosamine mutase: glmM (QUB73_05890).
(3) alpha-D-Glucosamine 1-phosphate <=> N-Acetyl-alpha-D-glucosamine 1-phosphate. Acetyl-CoA + alpha-D-Glucosamine 1-phosphate <=> CoA + N-Acetyl-alpha-D-glucosamine 1-phosphate (R05332, EC 2.3.1.157). Catalysed by bifunctional UDP-N-acetylglucosamine pyrophosphorylase / glucosamine-1-phosphate N-acetyltransferase: glmU (QUB73_15060).
(4) N-Acetyl-alpha-D-glucosamine 1-phosphate <=> UDP-N-acetyl-alpha-D-glucosamine. UTP + N-Acetyl-alpha-D-glucosamine 1-phosphate <=> Diphosphate + UDP-N-acetyl-alpha-D-glucosamine (R00416, EC 2.7.7.23). Catalysed by bifunctional UDP-N-acetylglucosamine pyrophosphorylase / glucosamine-1-phosphate N-acetyltransferase: glmU.
(5) UDP-N-acetyl-alpha-D-glucosamine <=> UDP-N-acetyl-3-(1-carboxyvinyl)-D-glucosamine. Phosphoenolpyruvate + UDP-N-acetyl-alpha-D-glucosamine <=> UDP-N-acetyl-3-(1-carboxyvinyl)-D-glucosamine + Orthophosphate (R00660, EC 2.5.1.7). Catalysed by UDP-N-acetylglucosamine 1-carboxyvinyltransferase: murA (QUB73_21045).
(6) UDP-N-acetyl-3-(1-carboxyvinyl)-D-glucosamine <=> UDP-N-acetylmuramate. UDP-N-acetylmuramate + NAD+ <=> UDP-N-acetyl-3-(1-carboxyvinyl)-D-glucosamine + NADH + H+ (R03191, EC 1.3.1.98). Catalysed by UDP-N-acetylmuramate dehydrogenase: murB (QUB73_09790). Alternatively: UDP-N-acetylmuramate + NADP+ <=> UDP-N-acetyl-3-(1-carboxyvinyl)-D-glucosamine + NADPH + H+ (R03192, EC 1.3.1.98). Catalysed by UDP-N-acetylmuramate dehydrogenase: murB.

Tryptophan biosynthesis, chorismate => tryptophan (module M00023, complete in this genome):
(1) Chorismate <=> Anthranilate. Chorismate + Ammonia <=> Anthranilate + Pyruvate + H2O (R00985, EC 4.1.3.27). Catalysed by anthranilate synthase: QUB73_17445. Alternatively: Chorismate + L-Glutamine <=> Anthranilate + Pyruvate + L-Glutamate (R00986, EC 4.1.3.27). Catalysed by anthranilate synthase: QUB73_17445.
(2) Anthranilate <=> N-(5-Phospho-D-ribosyl)anthranilate. N-(5-Phospho-D-ribosyl)anthranilate + Diphosphate <=> Anthranilate + 5-Phospho-alpha-D-ribose 1-diphosphate (R01073, EC 2.4.2.18). Catalysed by anthranilate phosphoribosyltransferase: trpD (QUB73_14995).
(3) N-(5-Phospho-D-ribosyl)anthranilate <=> 1-(2-Carboxyphenylamino)-1-deoxy-D-ribulose 5-phosphate (R03509, EC 5.3.1.24). Catalysed by phosphoribosylanthranilate isomerase: QUB73_01675.
(4) 1-(2-Carboxyphenylamino)-1-deoxy-D-ribulose 5-phosphate <=> Indoleglycerol phosphate. 1-(2-Carboxyphenylamino)-1-deoxy-D-ribulose 5-phosphate <=> Indoleglycerol phosphate + CO2 + H2O (R03508, EC 4.1.1.48). Catalysed by indole-3-glycerol phosphate synthase: trpC (QUB73_14990).
(5) Indoleglycerol phosphate <=> L-Tryptophan. L-Serine + Indoleglycerol phosphate <=> L-Tryptophan + D-Glyceraldehyde 3-phosphate + H2O (R02722, EC 4.2.1.20). Catalysed by tryptophan synthase alpha chain: trpA (QUB73_01645); tryptophan synthase beta chain: trpB (QUB73_01670).

Ornithine biosynthesis, glutamate => ornithine (module M00028, complete in this genome):
(1) L-Glutamate <=> N-Acetyl-L-glutamate. Acetyl-CoA + L-Glutamate <=> CoA + N-Acetyl-L-glutamate (R00259, EC 2.3.1.1). Catalysed by glutamate N-acetyltransferase / amino-acid N-acetyltransferase: argJ (QUB73_04395).
(2) N-Acetyl-L-glutamate <=> N-Acetyl-L-glutamate 5-phosphate. ATP + N-Acetyl-L-glutamate <=> ADP + N-Acetyl-L-glutamate 5-phosphate (R02649, EC 2.7.2.8). Catalysed by acetylglutamate kinase: argB (QUB73_24520).
(3) N-Acetyl-L-glutamate 5-phosphate <=> N-Acetyl-L-glutamate 5-semialdehyde. N-Acetyl-L-glutamate 5-semialdehyde + Orthophosphate + NADP+ <=> N-Acetyl-L-glutamate 5-phosphate + NADPH + H+ (R03443, EC 1.2.1.38). Catalysed by N-acetyl-gamma-glutamyl-phosphate reductase: argC (QUB73_02295).
(4) N-Acetyl-L-glutamate 5-semialdehyde <=> N-Acetylornithine. N-Acetylornithine + 2-Oxoglutarate <=> N-Acetyl-L-glutamate 5-semialdehyde + L-Glutamate (R02283, EC 2.6.1.11). Catalysed by acetylornithine/N-succinyldiaminopimelate aminotransferase: QUB73_22295.
(5) N-Acetylornithine <=> L-Ornithine. N-Acetylornithine + H2O <=> Acetate + L-Ornithine (R00669, EC 3.5.1.16). Catalysed by acetylornithine deacetylase: argE (QUB73_01055), argE (QUB73_15710), QUB73_21880. Alternatively: N-Acetylornithine + L-Glutamate <=> L-Ornithine + N-Acetyl-L-glutamate (R02282, EC 2.3.1.35). Catalysed by glutamate N-acetyltransferase / amino-acid N-acetyltransferase: argJ.

Pyrimidine degradation, uracil => beta-alanine, thymine => 3-aminoisobutanoate (module M00046, complete in this genome):
(1) Uracil <=> 5,6-Dihydrouracil. 5,6-Dihydrouracil + NAD+ <=> Uracil + NADH + H+ (R00977, EC 1.3.1.1). Catalysed by dihydropyrimidine dehydrogenase (NAD+) subunit PreT: QUB73_00585; dihydropyrimidine dehydrogenase (NAD+) subunit PreA: preA (QUB73_00590).
(2) 5,6-Dihydrouracil <=> 3-Ureidopropionate. 5,6-Dihydrouracil + H2O <=> 3-Ureidopropionate (R02269, EC 3.5.2.2). Catalysed by dihydropyrimidinase: hydA (QUB73_07960), hydA (QUB73_15245).
(3) 3-Ureidopropionate <=> beta-Alanine. 3-Ureidopropionate + H2O <=> beta-Alanine + CO2 + Ammonia (R00905, EC 3.5.1.6). Catalysed by beta-ureidopropionase / N-carbamoyl-L-amino-acid hydrolase: QUB73_13020, QUB73_15255.
(4) New starting compound: Thymine <=> (R)-5,6-Dihydrothymine. (R)-5,6-Dihydrothymine + NAD+ <=> Thymine + NADH + H+ (R11026, EC 1.3.1.1). Catalysed by dihydropyrimidine dehydrogenase (NAD+) subunit PreT: QUB73_00585; dihydropyrimidine dehydrogenase (NAD+) subunit PreA: preA.
(5) (R)-5,6-Dihydrothymine <=> (R)-3-Ureidoisobutyrate. (R)-5,6-Dihydrothymine + H2O <=> (R)-3-Ureidoisobutyrate (R03055, EC 3.5.2.2). Catalysed by dihydropyrimidinase: hydA.
(6) (R)-3-Ureidoisobutyrate <=> (R)-3-Amino-2-methylpropanoate. (R)-3-Ureidoisobutyrate + H2O <=> (R)-3-Amino-2-methylpropanoate + CO2 + Ammonia (R04666, EC 3.5.1.6). Catalysed by beta-ureidopropionase / N-carbamoyl-L-amino-acid hydrolase: QUB73_13020, QUB73_15255.

NAD biosynthesis, aspartate => quinolinate => NAD (module M00115, complete in this genome):
(1) L-Aspartate <=> Iminoaspartate. L-Aspartate + Oxygen <=> Iminoaspartate + Hydrogen peroxide (R00481, EC 1.4.3.16). Catalysed by L-aspartate oxidase: QUB73_22935. Alternatively: L-Aspartate + NAD+ <=> Iminoaspartate + NADH + H+ (R07410, EC 1.4.1.29). Catalysed by iminosuccinate reductase: QUB73_23950.
(2) Iminoaspartate <=> Quinolinate. Quinolinate + 2 H2O + Orthophosphate <=> Iminoaspartate + Glycerone phosphate (R04292, EC 2.5.1.72). Catalysed by quinolinate synthase: nadA (QUB73_22940).
(3) Quinolinate <=> Nicotinate D-ribonucleotide. Nicotinate D-ribonucleotide + Diphosphate + CO2 <=> Quinolinate + 5-Phospho-alpha-D-ribose 1-diphosphate (R03348, EC 2.4.2.19). Catalysed by nicotinate-nucleotide pyrophosphorylase (carboxylating): nadC (QUB73_22930).
(4) Nicotinate D-ribonucleotide <=> Deamino-NAD+. ATP + Nicotinate D-ribonucleotide <=> Diphosphate + Deamino-NAD+ (R03005, EC 2.7.7.1, 2.7.7.18). Catalysed by nicotinate-nucleotide adenylyltransferase: QUB73_21630; bifunctional NMN adenylyltransferase/nudix hydrolase: QUB73_18450.
(5) Deamino-NAD+ <=> NAD+. ATP + Deamino-NAD+ + Ammonia <=> AMP + Diphosphate + NAD+ (R00189, EC 6.3.1.5). Catalysed by NAD+ synthase: QUB73_18305.

Threonine biosynthesis, aspartate => homoserine => threonine (module M00018, complete in this genome):
(1) L-Aspartate <=> 4-Phospho-L-aspartate. Reaction R00480 (QUB73_04455), as in step 1 of module M00016.
(2) 4-Phospho-L-aspartate <=> L-Aspartate 4-semialdehyde. Reaction R02291 (QUB73_03905), as in step 2 of module M00016.
(3) L-Aspartate 4-semialdehyde <=> L-Homoserine. L-Homoserine + NAD+ <=> L-Aspartate 4-semialdehyde + NADH + H+ (R01773, EC 1.1.1.3). Catalysed by homoserine dehydrogenase: QUB73_16800. Alternatively: L-Homoserine + NADP+ <=> L-Aspartate 4-semialdehyde + NADPH + H+ (R01775, EC 1.1.1.3). Catalysed by homoserine dehydrogenase: QUB73_16800.
(4) L-Homoserine <=> O-Phospho-L-homoserine. ATP + L-Homoserine <=> ADP + O-Phospho-L-homoserine (R01771, EC 2.7.1.39). Catalysed by homoserine kinase type II: thrB (QUB73_23285).
(5) O-Phospho-L-homoserine <=> L-Threonine. O-Phospho-L-homoserine + H2O <=> L-Threonine + Orthophosphate (R01466, EC 4.2.3.1). Catalysed by threonine synthase: thrC (QUB73_23315).

Denitrification, nitrate => nitrogen (module M00529, complete in this genome):
(1) Nitrate <=> Nitrite. Nitrite + Acceptor + H2O <=> Nitrate + Reduced acceptor (R00798, EC 1.7.99.-). Catalysed by assimilatory nitrate reductase catalytic subunit: QUB73_12955; nitrate reductase (cytochrome): napA (QUB73_12740); nitrate reductase (cytochrome), electron transfer subunit: QUB73_12735.
Alternative to step 1: Nitrate <=> Nitrite. 2 Ferrocytochrome + Nitrate <=> 2 Ferricytochrome + Nitrite + H2O (R03071, EC 1.9.6.1). Catalysed by nitrate reductase (cytochrome): napA.
(2) Nitrite <=> Nitric oxide. Nitric oxide + H2O + Ferricytochrome c <=> Nitrite + Ferrocytochrome c + H+ (R00783, EC 1.7.2.1). Catalysed by nitrite reductase (NO-forming) / hydroxylamine reductase: QUB73_29195. Alternatively: Nitric oxide + H2O + Oxidized azurin <=> Nitrite + Reduced azurin + H+ (R00785, EC 1.7.2.1). Catalysed by nitrite reductase (NO-forming) / hydroxylamine reductase: QUB73_29195.
(3) Nitric oxide <=> Nitrous oxide. 2 Nitric oxide + 2 Ferrocytochrome c + 2 H+ <=> Nitrous oxide + 2 Ferricytochrome c + H2O (R00294, EC 1.7.2.5). Catalysed by nitric oxide reductase subunit C: QUB73_29200; nitric oxide reductase subunit B: QUB73_29205.
(4) Nitrous oxide <=> Nitrogen. Nitrogen + 2 Ferricytochrome c + H2O <=> Nitrous oxide + 2 Ferrocytochrome c + 2 H+ (R02804, EC 1.7.2.4). Catalysed by nitrous-oxide reductase: nosZ (QUB73_29110).

Adenine ribonucleotide degradation, AMP => Urate (module M00958, complete in this genome):
(1) AMP <=> IMP. Reaction R00181. No gene is listed for this step.
(2) IMP <=> Inosine. IMP + H2O <=> Inosine + Orthophosphate (R01126, EC 3.1.3.5). Catalysed by 5'-nucleotidase: QUB73_17835; 5'/3'-nucleotidase: surE (QUB73_15900); 5'-nucleotidase / UDP-sugar diphosphatase: QUB73_20990.
(3) From the substrate of step 1: AMP <=> Adenosine. AMP + H2O <=> Adenosine + Orthophosphate (R00183, EC 3.1.3.5). Catalysed by 5'-nucleotidase: QUB73_17835; 5'/3'-nucleotidase: surE; 5'-nucleotidase / UDP-sugar diphosphatase: QUB73_20990.
(4) Adenosine <=> Inosine. Adenosine + H2O <=> Inosine + Ammonia (R01560, EC 3.5.4.4). Catalysed by adenosine deaminase: QUB73_24840; purine-nucleoside/S-methyl-5'-thioadenosine phosphorylase / adenosine deaminase: pgeF (QUB73_08370).
(5) Inosine <=> Hypoxanthine. Inosine + Orthophosphate <=> Hypoxanthine + alpha-D-Ribose 1-phosphate (R01863, EC 2.4.2.1). Catalysed by purine-nucleoside phosphorylase: QUB73_24860; purine-nucleoside/S-methyl-5'-thioadenosine phosphorylase / adenosine deaminase: pgeF.
(6) Hypoxanthine <=> Xanthine. Hypoxanthine + NAD+ + H2O <=> Xanthine + NADH + H+ (R01768, EC 1.17.1.4). Catalysed by xanthine dehydrogenase small subunit: xdhA (QUB73_00790), xdhA (QUB73_15465); xanthine dehydrogenase large subunit: xdhB (QUB73_00795), xdhB (QUB73_15460).
(7) Xanthine <=> Urate. Xanthine + NAD+ + H2O <=> Urate + NADH + H+ (R02103, EC 1.17.1.4). Catalysed by xanthine dehydrogenase small subunit: xdhA; xanthine dehydrogenase large subunit: xdhB.

Guanine ribonucleotide biosynthesis, IMP => GDP,GTP (module M00050, complete in this genome):
(1) IMP <=> Xanthosine 5'-phosphate. IMP + NAD+ + H2O <=> Xanthosine 5'-phosphate + NADH + H+ (R01130, EC 1.1.1.205). Catalysed by IMP dehydrogenase: guaB (QUB73_15655).
(2) Xanthosine 5'-phosphate <=> GMP. ATP + Xanthosine 5'-phosphate + Ammonia <=> AMP + Diphosphate + GMP (R01230, EC 6.3.5.2). Catalysed by GMP synthase (glutamine-hydrolysing): QUB73_02645, guaA (QUB73_15640). Alternatively: ATP + Xanthosine 5'-phosphate + L-Glutamine + H2O <=> AMP + Diphosphate + GMP + L-Glutamate (R01231, EC 6.3.5.2). Catalysed by GMP synthase (glutamine-hydrolysing): QUB73_02645, guaA.
(3) GMP <=> GDP. ATP + GMP <=> ADP + GDP (R00332, EC 2.7.4.8). Catalysed by guanylate kinase: gmk (QUB73_18005).
(4) GDP <=> GTP. ATP + GDP <=> ADP + GTP (R00330, EC 2.7.4.6). Catalysed by nucleoside-diphosphate kinase: ndk (QUB73_17915).

Pyrimidine ribonucleotide biosynthesis, UMP => UDP/UTP,CDP/CTP (module M00052, complete in this genome):
(1) UMP <=> UDP. ATP + UMP <=> ADP + UDP (R00158, EC 2.7.4.22). Catalysed by uridylate kinase: pyrH (QUB73_14585).
(2) UDP <=> UTP. ATP + UDP <=> ADP + UTP (R00156, EC 2.7.4.6). Catalysed by nucleoside-diphosphate kinase: ndk.
(3) UTP <=> CTP. ATP + UTP + Ammonia <=> ADP + Orthophosphate + CTP (R00571, EC 6.3.4.2). Catalysed by CTP synthase: QUB73_15015. Alternatively: ATP + UTP + L-Glutamine + H2O <=> ADP + Orthophosphate + CTP + L-Glutamate (R00573, EC 6.3.4.2). Catalysed by CTP synthase: QUB73_15015.
(4) CTP <=> CDP. ATP + CDP <=> ADP + CTP (R00570, EC 2.7.4.6). Catalysed by nucleoside-diphosphate kinase: ndk.

Glucuronate degradation, glucuronate => pyruvate + glyceraldehyde-3P (module M00061, complete in this genome):
(1) D-Glucuronate <=> D-Fructuronate (R01482, EC 5.3.1.12). Catalysed by glucuronate isomerase: uxaC (QUB73_07615).
(2) D-Fructuronate <=> D-Mannonate. D-Mannonate + NAD+ <=> D-Fructuronate + NADH + H+ (R02454, EC 1.1.1.57). Catalysed by fructuronate reductase: QUB73_04850, QUB73_07580.
(3) D-Mannonate <=> 2-Dehydro-3-deoxy-D-gluconate. D-Mannonate <=> 2-Dehydro-3-deoxy-D-gluconate + H2O (R05606, EC 4.2.1.8). Catalysed by mannonate dehydratase: uxuA (QUB73_04885), uxuA (QUB73_07575).
(4) 2-Dehydro-3-deoxy-D-gluconate <=> 2-Dehydro-3-deoxy-6-phospho-D-gluconate. ATP + 2-Dehydro-3-deoxy-D-gluconate <=> ADP + 2-Dehydro-3-deoxy-6-phospho-D-gluconate (R01541, EC 2.7.1.45). Catalysed by 2-dehydro-3-deoxygluconokinase: QUB73_06360, QUB73_07625.
(5) 2-Dehydro-3-deoxy-6-phospho-D-gluconate <=> Pyruvate + D-Glyceraldehyde 3-phosphate. 2-Dehydro-3-deoxy-6-phospho-D-gluconate <=> D-Glyceraldehyde 3-phosphate + Pyruvate (R05605, EC 4.1.2.14). Catalysed by 2-dehydro-3-deoxyphosphogluconate aldolase / (4S)-4-hydroxy-2-oxoglutarate aldolase: eda (QUB73_10400).

Histidine degradation, histidine => N-formiminoglutamate => glutamate (module M00045, complete in this genome):
(1) L-Histidine <=> Urocanate. L-Histidine <=> Urocanate + Ammonia (R01168, EC 4.3.1.3). Catalysed by histidine ammonia-lyase: hutH (QUB73_07000).
(2) Urocanate <=> 4-Imidazolone-5-propanoate. 4-Imidazolone-5-propanoate <=> Urocanate + H2O (R02914, EC 4.2.1.49). Catalysed by urocanate hydratase: QUB73_06990.
(3) 4-Imidazolone-5-propanoate <=> N-Formimino-L-glutamate. 4-Imidazolone-5-propanoate + H2O <=> N-Formimino-L-glutamate (R02288, EC 3.5.2.7). Catalysed by imidazolonepropionase: hutI (QUB73_07005).
(4) N-Formimino-L-glutamate <=> N-Formyl-L-glutamate. N-Formimino-L-glutamate + H2O <=> N-Formyl-L-glutamate + Ammonia (R02286, EC 3.5.3.13). Catalysed by formimidoylglutamate deiminase: QUB73_07010.
(5) N-Formyl-L-glutamate <=> L-Glutamate. N-Formyl-L-glutamate + H2O <=> Formate + L-Glutamate (R00525, EC 3.5.1.68). Catalysed by N-formylglutamate deformylase: QUB73_00425, hutG (QUB73_06995).

Pentose phosphate pathway, non-oxidative phase, fructose-6P => ribose-5P (module M00007, complete in this genome):
(1) D-Fructose 6-phosphate + D-Glyceraldehyde 3-phosphate <=> D-Erythrose 4-phosphate + D-Xylulose 5-phosphate (R01067, EC 2.2.1.1). Catalysed by transketolase: tkt (QUB73_05770), tkt (QUB73_28960).
(2) D-Erythrose 4-phosphate + D-Fructose 6-phosphate <=> Sedoheptulose 7-phosphate + D-Glyceraldehyde 3-phosphate. Sedoheptulose 7-phosphate + D-Glyceraldehyde 3-phosphate <=> D-Erythrose 4-phosphate + D-Fructose 6-phosphate (R08575, EC 2.2.1.2). Catalysed by transaldolase: fsa (QUB73_04665), fsa (QUB73_25895).
(3) Sedoheptulose 7-phosphate + D-Glyceraldehyde 3-phosphate <=> D-Ribose 5-phosphate + D-Xylulose 5-phosphate (R01641, EC 2.2.1.1). Catalysed by transketolase: tkt.
(4) D-Xylulose 5-phosphate <=> D-Ribulose 5-phosphate. D-Ribulose 5-phosphate <=> D-Xylulose 5-phosphate (R01529, EC 5.1.3.1). Catalysed by ribulose-phosphate 3-epimerase: rpe (QUB73_11770).
(5) D-Ribulose 5-phosphate <=> D-Ribose 5-phosphate. D-Ribose 5-phosphate <=> D-Ribulose 5-phosphate (R01056, EC 5.3.1.6). Catalysed by ribose 5-phosphate isomerase A: rpiA (QUB73_18355).

Coenzyme A biosynthesis, pantothenate => CoA (module M00120, complete in this genome):
(1) Pantothenate <=> D-4'-Phosphopantothenate. ATP + Pantothenate <=> ADP + D-4'-Phosphopantothenate (R03018, EC 2.7.1.33). Catalysed by type I pantothenate kinase: coaA (QUB73_01555).
(2) D-4'-Phosphopantothenate <=> (R)-4'-Phosphopantothenoyl-L-cysteine. CTP + D-4'-Phosphopantothenate + L-Cysteine <=> CMP + Diphosphate + (R)-4'-Phosphopantothenoyl-L-cysteine (R04231, EC 6.3.2.5). Catalysed by phosphopantothenoylcysteine decarboxylase / phosphopantothenate---cysteine ligase: coaBC (QUB73_01250).
(3) (R)-4'-Phosphopantothenoyl-L-cysteine <=> Pantetheine 4'-phosphate. (R)-4'-Phosphopantothenoyl-L-cysteine <=> Pantetheine 4'-phosphate + CO2 (R03269, EC 4.1.1.36). Catalysed by phosphopantothenoylcysteine decarboxylase / phosphopantothenate---cysteine ligase: coaBC.
(4) Pantetheine 4'-phosphate <=> Dephospho-CoA. ATP + Pantetheine 4'-phosphate <=> Diphosphate + Dephospho-CoA (R03035, EC 2.7.7.3). Catalysed by pantetheine-phosphate adenylyltransferase: coaD (QUB73_15590).
(5) Dephospho-CoA <=> CoA. ATP + Dephospho-CoA <=> ADP + CoA (R00130, EC 2.7.1.24). Catalysed by dephospho-CoA kinase: coaE (QUB73_01755).

Galactonate degradation, De Ley-Doudoroff pathway, galactonate => glycerate-3P (module M00552, complete in this genome):
(1) D-Galactonate <=> 2-Dehydro-3-deoxy-D-galactonate. D-Galactonate <=> 2-Dehydro-3-deoxy-D-galactonate + H2O (R03033, EC 4.2.1.6). Catalysed by galactonate dehydratase: dgoD (QUB73_24620), QUB73_28185.
(2) 2-Dehydro-3-deoxy-D-galactonate <=> 2-Dehydro-3-deoxy-6-phospho-D-galactonate. ATP + 2-Dehydro-3-deoxy-D-galactonate <=> ADP + 2-Dehydro-3-deoxy-6-phospho-D-galactonate (R03387, EC 2.7.1.58). Catalysed by 2-dehydro-3-deoxygalactonokinase: QUB73_06450, QUB73_30450.
(3) 2-Dehydro-3-deoxy-6-phospho-D-galactonate <=> D-Glyceraldehyde 3-phosphate. 2-Dehydro-3-deoxy-6-phospho-D-galactonate <=> Pyruvate + D-Glyceraldehyde 3-phosphate (R01064, EC 4.1.2.21). Catalysed by 2-dehydro-3-deoxyphosphogalactonate aldolase: QUB73_06445.
(4) D-Glyceraldehyde 3-phosphate <=> 3-Phospho-D-glyceroyl phosphate. Reaction R01061 (gap, QUB73_08615, QUB73_23945), as in step 5 of module M00003.
(5) 3-Phospho-D-glyceroyl phosphate <=> 3-Phospho-D-glycerate. Reaction R01512 (QUB73_05745), as in step 4 of module M00003.

Molybdenum cofactor biosynthesis, GTP => molybdenum cofactor (module M00880, complete in this genome):
(1) GTP <=> (8S)-3',8-Cyclo-7,8-dihydroguanosine 5'-triphosphate. GTP + S-Adenosyl-L-methionine + Reduced acceptor <=> (8S)-3',8-Cyclo-7,8-dihydroguanosine 5'-triphosphate + 5'-Deoxyadenosine + L-Methionine + Acceptor (R09394, EC 4.1.99.22). Catalysed by GTP 3',8-cyclase: moaA (QUB73_17050).
(2) (8S)-3',8-Cyclo-7,8-dihydroguanosine 5'-triphosphate <=> Precursor Z. (8S)-3',8-Cyclo-7,8-dihydroguanosine 5'-triphosphate + H2O <=> Precursor Z + Diphosphate (R11372, EC 4.6.1.17). Catalysed by cyclic pyranopterin monophosphate synthase: moaC (QUB73_14985).
(3) Precursor Z <=> Molybdopterin. Precursor Z + 2 Thiocarboxy-[sulfur-carrier protein] <=> Molybdopterin + 2 Sulfur-carrier protein (R09395, EC 2.8.1.12). Catalysed by molybdopterin synthase catalytic subunit: QUB73_08455.
(4) Molybdopterin <=> Adenylated molybdopterin. ATP + Molybdopterin <=> Diphosphate + Adenylated molybdopterin (R09726, EC 2.7.7.75). Catalysed by molybdopterin adenylyltransferase: moaB (QUB73_23045).
(5) Adenylated molybdopterin <=> Molybdoenzyme molybdenum cofactor. Adenylated molybdopterin + Molybdate <=> Molybdoenzyme molybdenum cofactor + AMP + H2O (R09735, EC 2.10.1.1). Catalysed by molybdopterin molybdotransferase: QUB73_14980, QUB73_17100.

Adenine ribonucleotide biosynthesis, IMP => ADP,ATP (module M00049, complete in this genome):
(1) IMP <=> N6-(1,2-Dicarboxyethyl)-AMP. GTP + IMP + L-Aspartate <=> GDP + Orthophosphate + N6-(1,2-Dicarboxyethyl)-AMP (R01135, EC 6.3.4.4). Catalysed by adenylosuccinate synthase: QUB73_05920.
(2) N6-(1,2-Dicarboxyethyl)-AMP <=> AMP. N6-(1,2-Dicarboxyethyl)-AMP <=> Fumarate + AMP (R01083, EC 4.3.2.2). Catalysed by adenylosuccinate lyase: purB.
(3) AMP <=> ADP. ATP + AMP <=> 2 ADP (R00127, EC 2.7.4.3). Catalysed by adenylate kinase: QUB73_13530.
(4) ADP <=> ATP. ATP + NDP <=> ADP + Nucleoside triphosphate (R00331, EC 2.7.4.6). Catalysed by nucleoside-diphosphate kinase: ndk.

C1-unit interconversion, prokaryotes (module M00140, complete in this genome):
(1) Tetrahydrofolate <=> 5,10-Methylenetetrahydrofolate. 5,10-Methylenetetrahydrofolate + Glycine + H2O <=> Tetrahydrofolate + L-Serine (R00945, EC 2.1.2.1). Catalysed by glycine hydroxymethyltransferase: glyA (QUB73_18810), QUB73_21970.
(2) 5,10-Methylenetetrahydrofolate <=> 5,10-Methenyltetrahydrofolate. 5,10-Methylenetetrahydrofolate + NADP+ <=> 5,10-Methenyltetrahydrofolate + NADPH (R01220, EC 1.5.1.5). Catalysed by methylenetetrahydrofolate dehydrogenase (NADP+) / methenyltetrahydrofolate cyclohydrolase: folD (QUB73_16955).
(3) 5,10-Methenyltetrahydrofolate <=> 10-Formyltetrahydrofolate. 5,10-Methenyltetrahydrofolate + H2O <=> 10-Formyltetrahydrofolate + H+ (R01655, EC 3.5.4.9). Catalysed by methylenetetrahydrofolate dehydrogenase (NADP+) / methenyltetrahydrofolate cyclohydrolase: folD.
(4) 10-Formyltetrahydrofolate <=> Tetrahydrofolate. Tetrahydrofolate + Formate + ATP <=> ADP + Orthophosphate + 10-Formyltetrahydrofolate (R00943, EC 6.3.4.3). Catalysed by formate--tetrahydrofolate ligase: QUB73_18495.

Glycine cleavage system (module M00621, complete in this genome):
(1) Glycine + Lipoylprotein <=> [Protein]-S8-aminomethyldihydrolipoyllysine + CO2 (R03425, EC 1.4.4.2). Catalysed by glycine cleavage system P protein (glycine dehydrogenase) subunit 1: gcvPA (QUB73_23255); glycine cleavage system P protein (glycine dehydrogenase) subunit 2: gcvPB (QUB73_23250).
(2) [Protein]-S8-aminomethyldihydrolipoyllysine + Tetrahydrofolate <=> Dihydrolipoylprotein + 5,10-Methylenetetrahydrofolate + Ammonia (R04125, EC 2.1.2.10). Catalysed by glycine cleavage system T protein (aminomethyltransferase): gcvT (QUB73_23270).
(3) Dihydrolipoylprotein <=> Lipoylprotein. Dihydrolipoylprotein + NAD+ <=> Lipoylprotein + NADH + H+ (R03815, EC 1.8.1.4). Catalysed by dihydrolipoyl dehydrogenase: lpdA.
(4) From the substrate of step 2: Glycine + Tetrahydrofolate <=> Ammonia + 5,10-Methylenetetrahydrofolate. Glycine + Tetrahydrofolate + NAD+ <=> 5,10-Methylenetetrahydrofolate + Ammonia + CO2 + NADH + H+ (R01221, EC 1.4.1.27). Catalysed by glycine cleavage system P protein (glycine dehydrogenase) subunit 1: gcvPA; glycine cleavage system P protein (glycine dehydrogenase) subunit 2: gcvPB; dihydrolipoyl dehydrogenase: lpdA; glycine cleavage system T protein (aminomethyltransferase): gcvT; glycine cleavage system H protein: gcvH (QUB73_23265).

Leucine biosynthesis, 2-oxoisovalerate => 2-oxoisocaproate (module M00432, complete in this genome):
(1) 3-Methyl-2-oxobutanoic acid + Acetyl-CoA <=> alpha-Isopropylmalate. alpha-Isopropylmalate + CoA <=> Acetyl-CoA + 3-Methyl-2-oxobutanoic acid + H2O (R01213, EC 2.3.3.13). Catalysed by 2-isopropylmalate synthase: QUB73_10015, cimA (QUB73_18240).
(2) alpha-Isopropylmalate => (2R,3S)-3-Isopropylmalate. alpha-Isopropylmalate <=> 2-Isopropylmaleate + H2O (R03968, EC 4.2.1.33). Catalysed by 3-isopropylmalate/(R)-2-methylmalate dehydratase large subunit: leuC (QUB73_01915); 3-isopropylmalate/(R)-2-methylmalate dehydratase small subunit: leuD (QUB73_02300). Then: (2R,3S)-3-Isopropylmalate <=> 2-Isopropylmaleate + H2O (R04001, EC 4.2.1.33). Catalysed by 3-isopropylmalate/(R)-2-methylmalate dehydratase large subunit: leuC; 3-isopropylmalate/(R)-2-methylmalate dehydratase small subunit: leuD.
(3) (2R,3S)-3-Isopropylmalate <=> 4-Methyl-2-oxopentanoate. (2R,3S)-3-Isopropylmalate + NAD+ <=> (2S)-2-Isopropyl-3-oxosuccinate + NADH + H+ (R04426, EC 1.1.1.85). Catalysed by 3-isopropylmalate dehydrogenase: leuB (QUB73_03980), QUB73_20885. Then: 4-Methyl-2-oxopentanoate + CO2 <=> (2S)-2-Isopropyl-3-oxosuccinate (R01652). Non-enzymatic.

Fatty acid biosynthesis, initiation (module M00082, complete in this genome):
(1) Acetyl-CoA <=> Malonyl-CoA. ATP + Acetyl-CoA + HCO3- <=> ADP + Orthophosphate + Malonyl-CoA (R00742, EC 6.4.1.2). Catalysed by acetyl-CoA carboxylase, biotin carboxylase subunit: accC (QUB73_14235); acetyl-CoA carboxylase carboxyl transferase subunit alpha: QUB73_03585; acetyl-CoA carboxylase carboxyl transferase subunit beta: accD (QUB73_01640); acetyl-CoA carboxylase biotin carboxyl carrier protein: accB (QUB73_14240).
(2) Malonyl-CoA <=> Malonyl-[acyl-carrier protein]. Malonyl-CoA + Acyl-carrier protein <=> CoA + Malonyl-[acyl-carrier protein] (R01626, EC 2.3.1.39). Catalysed by [acyl-carrier-protein] S-malonyltransferase: fabD (QUB73_18035).
(3) From the substrate of step 1: Acetyl-CoA <=> Acetyl-[acyl-carrier protein]. Reaction R01624. No gene is listed for this step.
(4) Acetyl-[acyl-carrier protein] + Malonyl-[acyl-carrier protein] <=> Acetoacetyl-[acp]. Reaction R04355 (fabB, fabF), as in step 1 of module M00083.
Alternative to steps 3-4: Acetyl-CoA + Malonyl-[acyl-carrier protein] <=> Acetoacetyl-[acp]. Acetyl-CoA + Malonyl-[acyl-carrier protein] <=> Acetoacetyl-[acp] + CoA + CO2 (R10707, EC 2.3.1.180). Catalysed by 3-oxoacyl-[acyl-carrier-protein] synthase III: QUB73_00140, QUB73_18745.

dTDP-L-Rha biosynthesis, Glc-1P => dTDP-L-Rha (module M00793, complete in this genome):
(1) D-Glucose 1-phosphate <=> dTDP-glucose. dTTP + D-Glucose 1-phosphate <=> Diphosphate + dTDP-glucose (R02328, EC 2.7.7.24). Catalysed by glucose-1-phosphate thymidylyltransferase: rfbA (QUB73_07830), rfbA (QUB73_18645).
(2) dTDP-glucose <=> dTDP-4-oxo-6-deoxy-D-glucose. dTDP-glucose <=> dTDP-4-oxo-6-deoxy-D-glucose + H2O (R06513, EC 4.2.1.46). Catalysed by dTDP-glucose 4,6-dehydratase: QUB73_08735, rfbB (QUB73_18655).
(3) dTDP-4-oxo-6-deoxy-D-glucose <=> dTDP-4-dehydro-beta-L-rhamnose (R06514, EC 5.1.3.13). Catalysed by dTDP-4-dehydrorhamnose 3,5-epimerase: QUB73_10695, rfbC (QUB73_18660).
(4) dTDP-4-dehydro-beta-L-rhamnose <=> dTDP-L-rhamnose. dTDP-L-rhamnose + NADP+ <=> dTDP-4-dehydro-beta-L-rhamnose + NADPH + H+ (R02777, EC 1.1.1.133). Catalysed by dTDP-4-dehydrorhamnose reductase: rfbD (QUB73_18650).

Lipoic acid biosynthesis, plants and bacteria, octanoyl-ACP => dihydrolipoyl-E2/H (module M00881, complete in this genome):
(1) Octanoyl-[acp] <=> [Lipoyl-carrier protein E2]-N6-octanoyl-L-lysine. Octanoyl-[acp] + Lipoyl-carrier protein E2 <=> [Lipoyl-carrier protein E2]-N6-octanoyl-L-lysine + Acyl-carrier protein (R12427, EC 2.3.1.181). Catalysed by lipoyl(octanoyl) transferase: lipB (QUB73_13725).
(2) [Lipoyl-carrier protein E2]-N6-octanoyl-L-lysine <=> Enzyme N6-(dihydrolipoyl)lysine. [Lipoyl-carrier protein E2]-N6-octanoyl-L-lysine + [Fe-S] cluster scaffold protein carrying a [4Fe-4S]2+ cluster + 2 S-Adenosyl-L-methionine + 2 Reduced [2Fe-2S] ferredoxin + 8 H+ <=> Enzyme N6-(dihydrolipoyl)lysine + [Fe-S] cluster scaffold protein + 2 Hydrogen sulfide + 4 Fe2+ + 2 L-Methionine + 2 5'-Deoxyadenosine + 2 Oxidized [2Fe-2S] ferredoxin (R12423, EC 2.8.1.8). Catalysed by lipoyl synthase: lipA (QUB73_15145).
(3) From the substrate of step 1: Octanoyl-[acp] <=> [Glycine cleavage system H]-N6-octanoyl-L-lysine. Octanoyl-[acp] + Glycine cleavage system H <=> [Glycine cleavage system H]-N6-octanoyl-L-lysine + Acyl-carrier protein (R12428, EC 2.3.1.181). Catalysed by lipoyl(octanoyl) transferase: lipB.
(4) [Glycine cleavage system H]-N6-octanoyl-L-lysine <=> Dihydrolipoylprotein. [Glycine cleavage system H]-N6-octanoyl-L-lysine + [Fe-S] cluster scaffold protein carrying a [4Fe-4S]2+ cluster + 2 S-Adenosyl-L-methionine + 2 Reduced [2Fe-2S] ferredoxin + 8 H+ <=> Dihydrolipoylprotein + [Fe-S] cluster scaffold protein + 2 Hydrogen sulfide + 4 Fe2+ + 2 L-Methionine + 2 5'-Deoxyadenosine + 2 Oxidized [2Fe-2S] ferredoxin (R12424, EC 2.8.1.8). Catalysed by lipoyl synthase: lipA.

Guanine ribonucleotide degradation, GMP => Urate (module M00959, complete in this genome):
(1) GMP <=> Guanosine. GMP + H2O <=> Guanosine + Orthophosphate (R01227, EC 3.1.3.5). Catalysed by 5'-nucleotidase: QUB73_17835; 5'/3'-nucleotidase: surE; 5'-nucleotidase / UDP-sugar diphosphatase: QUB73_20990.
